Model Exported from COBRA Toolbox (CarolinSchulte/Rlv3481-lifestyles), a genome-scale metabolic model of an organism or community that the file does not name: subsystems with one or two reactions

- NADH + NH3 + Pyruvate + H+ -> H2O + NAD + L-Alanine in the cytosol_0. L-alanine dehydrogenase (EC 1.4.1.1), encoded by RL_RS10215.
Subsystem: Alanine metabolism

- H2O + L-Arginine -> Ornithine + Urea in the cytosol_0. L-Arginine amidinohydrolase (EC 3.5.3.1), encoded by RL_RS22615.
- Ornithine -> NH3 + L-Proline in the cytosol_0. L-Ornithine ammonia-lyase(cyclizing) (EC 4.3.1.12), encoded by RL_RS36665 or RL_RS00300 or RL_RS22985 or RL_RS15970 or RL_RS33200.
Subsystem: Arginine and proline metabolism

- 2 H2O + ATP + 0.0572 L-Glutamate + 0.0824 Glycine + 0.1181 L-Alanine + 2 GTP + 0.0368 L-Lysine + 0.057 L-Aspartate + 0.0677 L-Arginine + 0.0309 L-Glutamine + 0.0589 L-Serine + 0.0257 L-Methionine + 0.0132 L-Tryptophan + 0.0394 L-Phenylalanine + 0.0233 L-Tyrosine + 0.0082 L-Cysteine + 0.0995 L-Leucine + 0.0205 L-Histidine + 0.049 L-Proline + 0.0285 L-Asparagine + 0.0724 L-Valine + 0.0533 L-Threonine + 0.0579 L-Isoleucine -> 2 Phosphate + PPi + AMP + 2 GDP + 3 H+ + Protein in the cytosol_0. protein synthesis reaction, encoded by RL_RS13610 and RL_RS10595 and RL_RS08315 and RL_RS08005 and RL_RS21575 and RL_RS10770 and RL_RS10775 and RL_RS10805 and RL_RS04955 and RL_RS04915 and RL_RS04650 and RL_RS24345 and RL_RS21580 and RL_RS12740 and RL_RS02255 and RL_RS01415 and RL_RS01410 and RL_RS08940 and RL_RS10635 and RL_RS13025 and (RL_RS13340 or RL_RS15565) and RL_RS10560 and RL_RS21575 and RL_RS04590 and RL_RS02090 and RL_RS00565 and RL_RS09240 and RL_RS09360 and RL_RS09220 and RL_RS09355 and RL_RS09310 and RL_RS00650 and RL_RS23435 and RL_RS09290 and RL_RS09265 and RL_RS11505 and RL_RS01950 and RL_RS21300 and RL_RS09275 and RL_RS13550 and RL_RS09330 and RL_RS09225 and RL_RS09315 and RL_RS08675 and RL_RS09190 and RL_RS09195 and RL_RS09185 and RL_RS08680 and RL_RS09295 and RL_RS09340 and RL_RS09280 and RL_RS09370 and RL_RS09325 and RL_RS09260 and RL_RS01405 and RL_RS24065 and RL_RS09270 and RL_RS09255 and RL_RS09300 and RL_RS24070 and RL_RS09285 and RL_RS09245 and RL_RS09335 and RL_RS20730 and RL_RS09005 and RL_RS01400 and RL_RS09250 and RL_RS09305 and RL_RS09320 and RL_RS09200 and RL_RS11510 and RL_RS09235 and RL_RS09160 and RL_RS09230 and RL0266 and RL_RS00670.
Subsystem: Biomass reaction

- NADH + H+ + Uracil -> NAD + Hydrouracil in the cytosol_0. 5,6-dihydrouracil oxidoreductase (EC 1.3.1.1), encoded by RL_RS19115 and RL_RS19120.
Subsystem: Cofactor synthesis

- H2O + L-Cysteine -> NH3 + Pyruvate + H+ + H2S in the cytosol_0. L-Cysteine hydrogen-sulfide-lyase (deaminating; pyruvate-forming) (EC 4.4.1.13), encoded by RL_RS11430.
Subsystem: Cysteine metabolism

- H2O + Octadecanoyl-ACP -> H+ + ocdca + ACP in the cytosol_0. octadecanoyl-ACP hydrolase (EC 3.1.2.14), encoded by unknown gene.
Subsystem: Fatty acid degradation

- NAD + Formate -> NADH + CO2 in the cytosol_0. formate dehydrogenase (NAD) (EC 1.17.1.9), encoded by RL_RS22650 and RL_RS22640 and RL_RS22655 and RL_RS22660 and RL_RS22645.
Subsystem: One carbon metabolism

- 2-Oxoglutarate + GABA -> L-Glutamate + 4-Oxobutanoate in the cytosol_0. GABA-oxoglutarate aminotransferase (EC 2.6.1.19), encoded by RL_RS00545.
- H2O + NADP + 4-Oxobutanoate -> NADPH + Succinate + 2 H+ in the cytosol_0. succinate semialdehyde dehydrogenase (EC 1.2.1.16), encoded by RL_RS28045 or RL_RS00540 or RL_RS28660.
Subsystem: GABA metabolism

- Pyruvate + L-Aspartate -> Oxaloacetate + L-Alanine in the cytosol_0. aspartate aminotransferase - APT activity (EC 2.6.1.12), encoded by RL_RS17735. AatA1 detected in bacteroid proteome; essential for symbiosis according to Lodwig et al. 2003; secondary APT activity measured by A. Bourdes (unpublished), reverse APT activity negligible
Subsystem: Glutamine, glutamate, aspartate, asparagine, arginine, proline metabolism

- 2-Oxoglutarate + L-Aspartate <-> L-Glutamate + Oxaloacetate in the cytosol_0. aspartate aminotransferase - GOT activity (EC 2.6.1.1), encoded by RL_RS17735. Gene required for growth in minimal media
Subsystem: Glutamine, glutamate, aspartate, asparagine, arginine, proline synthesis

- NAD + Glycine + Tetrahydrofolate -> NADH + CO2 + NH3 + 5-10-Methylenetetrahydrofolate in the cytosol_0. glycine synthase (EC 1.4.4.2), encoded by RL_RS13265.
- NADH + H+ + L-Aspartate4-semialdehyde -> NAD + L-Homoserine in the cytosol_0. homoserine dehydrogenase (EC 1.1.1.3), encoded by RL_RS10880. Gene required for growth in minimal media
Subsystem: Glycine, serine, threonine metabolism

- ADP + Phosphoenolpyruvate + H+ -> ATP + Pyruvate in the cytosol_0. pyruvate kinase (EC 2.7.1.40), encoded by RL_RS20955. Gene required for growth in minimal media, enzyme activity measured
- D-fructose-6-phosphate -> D-glucose-6-phosphate in the cytosol_0. D-glucose-6-phosphate aldose-ketose-isomerase (EC 5.3.1.9), encoded by RL_RS02635. Gene required for growth in minimal media, enzyme activity measured
Subsystem: Glycolysis/gluconeogenesis

- NAD + CoA + 3-Oxopropanoate -> NADH + CO2 + Acetyl-CoA in the cytosol_0. methylmalonate-semialdehyde dehydrogenase (EC 1.2.1.18), encoded by RL_RS04070.
Subsystem: Sugar alcohol catabolism

- H2O + Hydrouracil -> H+ + 3-Ureidopropanoate in the cytosol_0. 5,6-Dihydrouracil amidohydrolase (EC 3.5.2.2), encoded by RL_RS23125 or RL_RS33565 or RL_RS19170.
- H2O + 2 H+ + 3-Ureidopropanoate -> CO2 + NH3 + beta-Alanine in the cytosol_0. 3-ureidopropanoate amidohydrolase (EC 3.5.1.6), encoded by RL_RS01915 or RL_RS19160 or RL_RS33725.
Subsystem: Pantothenate and coenzyme A synthesis

- Ornithine + H+ -> CO2 + Putrescine in the cytosol_0. L-Ornithine carboxy-lyase (EC 4.1.1.17), encoded by RL_RS21430. Gene required for growth in minimal media
- 2 Putrescine -> NH3 + Homospermidine in the cytosol_0. homospermidine synthase (EC 2.5.1.44), encoded by RL_RS21015.
Subsystem: Polyamine metabolism

- H2O + Triphosphate -> Phosphate + PPi in the cytosol_0. exopolyphosphatase (EC 3.6.1.25), encoded by RL_RS08290. Gene apparently required for (competitive) symbiosis formation
Subsystem: Polyphosphate metabolism

- H2O + L-Asparagine -> NH3 + L-Aspartate in the cytosol_0. asparaginase (EC 3.5.1.1), encoded by RL_RS06675.
Subsystem: Asparagine metabolism

- H2O + ATP + L-Aspartate + L-Glutamine -> PPi + AMP + L-Glutamate + H+ + L-Asparagine in the cytosol_0. asparagine synthase (protein) (EC 6.3.5.4), encoded by RL_RS10770 and RL_RS10775 and RL_RS10805. Genes required for growth on minimal media
Subsystem: Protein synthesis

- ATP + Adenosine -> ADP + AMP + H+ in the cytosol_0. ATP:adenosine 5'-phosphotransferase (EC 2.7.1.20), encoded by RL_RS09350. Gene required for growth on minimal media
Subsystem: Purine metabolism

- H2O + Uridine -> Uracil + D-Ribose in the cytosol_0. Uridine ribohydrolase (EC 3.2.2.3), encoded by RL_RS14585 or RL_RS01995 or RL_RS33815 or RL_RS20040.
Subsystem: Pyrimidine catabolism